Lysine biosynthesis in Lactiplantibacillus plantarum
Subsystem of Lactobacillus plantarum strain JBE490 (Tjmoutinho/Lactobacillus), a genome-scale metabolic model of Lactiplantibacillus plantarum. It holds 7 reactions and 4 genes.
The model file names no subsystems; reactions are grouped by the subsystem or pathway that their identifiers have in BiGG, VMH, KEGG or MetaCyc, so a group may be only a fragment of its pathway.

1. N6-Acetyl-LL-2,6-diaminoheptanedioate amidohydrolase (rxn01972_c), EC 3.5.1.47
   H2O + N-acetyl-LL-2,6-diaminopimelate ⇌ Acetate + LL-2,6-Diaminopimelate  (cytosol)
   Genes: 1590_._466_._peg_._2004

2. LL-2,6-Diaminoheptanedioate 2-epimerase (rxn01974_c), EC 5.1.1.7
   LL-2,6-Diaminopimelate ⇌ meso-2,6-Diaminopimelate  (cytosol)
   Genes: 1590_._466_._peg_._1934

3. meso-2,6-diaminoheptanedioate carboxy-lyase (L-lysine-forming) (rxn00313_c), EC 4.1.1.20
   H+ + meso-2,6-Diaminopimelate ⇌ CO2 + L-Lysine  (cytosol)
   Genes: 1590_._466_._peg_._1537

4. UDP-N-acetylmuramoyl-L-alanyl-D-glutamate:(L)-meso-2,6-diaminoheptanedioate gamma-ligase (ADP-forming) (rxn02011_c), EC 6.3.2.13
   ATP + meso-2,6-Diaminopimelate + UDP-N-acetylmuramoyl-L-alanyl-D-glutamate → ADP + Phosphate + H+ + UDP-N-acetylmuramoyl-L-alanyl-D-gamma-glutamyl-meso-2-6-diaminopimelate  (cytosol)

5. UDP-N-acetylmuramoyl-L-alanyl-D-glutamyl-meso-2,6-diaminoheptanedioate:D-alanyl-D-alanine ligase(ADP-forming) (rxn03164_c), EC 6.3.2.10, 6.3.2.15
   ATP + Ala-Ala + UDP-N-acetylmuramoyl-L-alanyl-D-gamma-glutamyl-meso-2-6-diaminopimelate → ADP + Phosphate + H+ + UDP-N-acetylmuramoyl-L-alanyl-D-glutamyl-6-carboxy-L-lysyl-D-alanyl- D-alanine  (cytosol)

6. rxn03012 (rxn03012_c), EC 3.5.99.-
   L-2-Amino-6-oxopimelate → H2O + H+ + tetrahydrodipicolinate  (cytosol)

7. Acetyl-CoA:L-2,3,4,5-tetrahydrodipicolinate N2-acetyltransferase (rxn03030_c), EC 2.3.1.89
   H2O + Acetyl-CoA + tetrahydrodipicolinate ⇌ CoA + L-2-Acetamido-6-oxopimelate  (cytosol)
   Genes: 1590_._466_._peg_._2005

Genes: 1590_._466_._peg_._2005, 1590_._466_._peg_._1934, 1590_._466_._peg_._2004, 1590_._466_._peg_._1537